Pathway: Metabolic pathways - Halomonas sp. H10-59 (part 1 of 2)
KEGG pathway hahq01100
Organism: Halomonas sp. H10-59 (Prokaryotes > Bacteria > other Gammaproteobacteria > Oceanospirillales)
Derived from the reference map by orthology, which does not show that the pathway is active here.
Only part of this genome's gene assignments is listed here.
Class: Pathway map

[beta-Oxidation (module M00087, complete in this genome)]
1. Palmitoyl-CoA <=> trans-Hexadec-2-enoyl-CoA. Palmitoyl-CoA + FAD <=> trans-Hexadec-2-enoyl-CoA + FADH2 (R01279, EC 1.3.99.-). Catalysed by acyl-CoA dehydrogenase: NFG57_13140.
2. trans-Hexadec-2-enoyl-CoA <=> (S)-3-Hydroxyhexadecanoyl-CoA. Reaction R04738.
3. (S)-3-Hydroxyhexadecanoyl-CoA <=> 3-Oxopalmitoyl-CoA. Reaction R04737.
4. 3-Oxopalmitoyl-CoA <=> Tetradecanoyl-CoA + Acetyl-CoA. Tetradecanoyl-CoA + Acetyl-CoA <=> CoA + 3-Oxopalmitoyl-CoA (R03991, EC 2.3.1.16). Catalysed by acetyl-CoA acyltransferase: fadA (NFG57_14310).
5. Tetradecanoyl-CoA <=> trans-Tetradec-2-enoyl-CoA. Tetradecanoyl-CoA + FAD <=> trans-Tetradec-2-enoyl-CoA + FADH2 (R03990, EC 1.3.99.-). Catalysed by acyl-CoA dehydrogenase: NFG57_13140.
6. trans-Tetradec-2-enoyl-CoA <=> (S)-3-Hydroxytetradecanoyl-CoA. Reaction R04740.
7. (S)-3-Hydroxytetradecanoyl-CoA <=> 3-Oxotetradecanoyl-CoA. Reaction R04739.
8. 3-Oxotetradecanoyl-CoA <=> Lauroyl-CoA + Acetyl-CoA. Lauroyl-CoA + Acetyl-CoA <=> CoA + 3-Oxotetradecanoyl-CoA (R03858, EC 2.3.1.16). Catalysed by acetyl-CoA acyltransferase: fadA.
9. Lauroyl-CoA <=> 2-trans-Dodecenoyl-CoA. Lauroyl-CoA + FAD <=> 2-trans-Dodecenoyl-CoA + FADH2 (R03857, EC 1.3.99.-). Catalysed by acyl-CoA dehydrogenase: NFG57_13140.
10. 2-trans-Dodecenoyl-CoA <=> (S)-3-Hydroxydodecanoyl-CoA. Reaction R04170.
11. (S)-3-Hydroxydodecanoyl-CoA <=> 3-Oxododecanoyl-CoA. Reaction R04741.
12. 3-Oxododecanoyl-CoA <=> Decanoyl-CoA + Acetyl-CoA. Decanoyl-CoA + Acetyl-CoA <=> CoA + 3-Oxododecanoyl-CoA (R04742, EC 2.3.1.16). Catalysed by acetyl-CoA acyltransferase: fadA.
13. Decanoyl-CoA <=> trans-Dec-2-enoyl-CoA. Decanoyl-CoA + FAD <=> trans-Dec-2-enoyl-CoA + FADH2 (R04754, EC 1.3.99.-). Catalysed by acyl-CoA dehydrogenase: NFG57_13140.
14. trans-Dec-2-enoyl-CoA <=> (S)-Hydroxydecanoyl-CoA. Reaction R04744.
15. (S)-Hydroxydecanoyl-CoA <=> 3-Oxodecanoyl-CoA. Reaction R04743.
16. 3-Oxodecanoyl-CoA <=> Octanoyl-CoA + Acetyl-CoA. Octanoyl-CoA + Acetyl-CoA <=> CoA + 3-Oxodecanoyl-CoA (R03778, EC 2.3.1.16). Catalysed by acetyl-CoA acyltransferase: fadA.
17. Octanoyl-CoA <=> trans-Oct-2-enoyl-CoA. Octanoyl-CoA + FAD <=> trans-Oct-2-enoyl-CoA + FADH2 (R03777, EC 1.3.99.-). Catalysed by acyl-CoA dehydrogenase: NFG57_13140.
18. trans-Oct-2-enoyl-CoA <=> (S)-3-Hydroxyoctanoyl-CoA. Reaction R04746.
19. (S)-3-Hydroxyoctanoyl-CoA <=> 3-Oxooctanoyl-CoA. Reaction R04745.
20. 3-Oxooctanoyl-CoA <=> Hexanoyl-CoA + Acetyl-CoA. Hexanoyl-CoA + Acetyl-CoA <=> CoA + 3-Oxooctanoyl-CoA (R04747, EC 2.3.1.16). Catalysed by acetyl-CoA acyltransferase: fadA.
21. Hexanoyl-CoA <=> trans-Hex-2-enoyl-CoA. Hexanoyl-CoA + FAD <=> trans-Hex-2-enoyl-CoA + FADH2 (R04751, EC 1.3.99.-). Catalysed by acyl-CoA dehydrogenase: NFG57_13140.
22. trans-Hex-2-enoyl-CoA <=> (S)-Hydroxyhexanoyl-CoA. Reaction R04749.
23. (S)-Hydroxyhexanoyl-CoA <=> 3-Oxohexanoyl-CoA. Reaction R04748.
24. 3-Oxohexanoyl-CoA <=> Butanoyl-CoA + Acetyl-CoA. Acetyl-CoA + Butanoyl-CoA <=> CoA + 3-Oxohexanoyl-CoA (R01177, EC 2.3.1.16). Catalysed by acetyl-CoA acyltransferase: fadA.
25. Butanoyl-CoA <=> Crotonoyl-CoA. Butanoyl-CoA + FAD <=> FADH2 + Crotonoyl-CoA (R01175, EC 1.3.99.-). Catalysed by acyl-CoA dehydrogenase: NFG57_13140.
26. Crotonoyl-CoA <=> (S)-3-Hydroxybutanoyl-CoA. Reaction R03026.
27. (S)-3-Hydroxybutanoyl-CoA <=> Acetoacetyl-CoA. Reaction R01975.
28. Acetoacetyl-CoA <=> Acetyl-CoA. 2 Acetyl-CoA <=> CoA + Acetoacetyl-CoA (R00238, EC 2.3.1.16). Catalysed by acetyl-CoA acyltransferase: fadA.

[Citrate cycle, first carbon oxidation, oxaloacetate => 2-oxoglutarate (module M00010, complete in this genome)]
1. Oxaloacetate + Acetyl-CoA <=> Citrate. Reaction R00351.
2. Citrate <=> Isocitrate. Citrate <=> cis-Aconitate + H2O (R01325, EC 4.2.1.3). Catalysed by aconitate hydratase 2 / 2-methylisocitrate dehydratase: acnB (NFG57_08970). Then: Isocitrate <=> cis-Aconitate + H2O (R01900, EC 4.2.1.3). Catalysed by aconitate hydratase 2 / 2-methylisocitrate dehydratase: acnB. Alternatively: Citrate <=> Isocitrate (R01324, EC 4.2.1.3). Catalysed by aconitate hydratase 2 / 2-methylisocitrate dehydratase: acnB.
3. Isocitrate <=> 2-Oxoglutarate. Isocitrate + NADP+ <=> Oxalosuccinate + NADPH + H+ (R01899, EC 1.1.1.42). Catalysed by isocitrate dehydrogenase: icd (NFG57_13970). Then: Oxalosuccinate <=> 2-Oxoglutarate + CO2 (R00268, EC 1.1.1.42). Catalysed by isocitrate dehydrogenase: icd. Alternatively: Isocitrate + NADP+ <=> 2-Oxoglutarate + CO2 + NADPH + H+ (R00267, EC 1.1.1.42). Catalysed by isocitrate dehydrogenase: icd.

[Glutathione biosynthesis, glutamate => glutathione (module M00118, complete in this genome)]
1. L-Glutamate <=> gamma-L-Glutamyl-L-cysteine. ATP + L-Glutamate + L-Cysteine <=> ADP + Orthophosphate + gamma-L-Glutamyl-L-cysteine (R00894, EC 6.3.2.2). Catalysed by glutamate---cysteine ligase: gshA (NFG57_04400).
2. gamma-L-Glutamyl-L-cysteine <=> Glutathione. ATP + gamma-L-Glutamyl-L-cysteine + Glycine <=> ADP + Orthophosphate + Glutathione (R00497, EC 6.3.2.3). Catalysed by glutathione synthase: gshB (NFG57_00245).

[Proline degradation, proline => glutamate (module M00970, complete in this genome)]
1. L-Proline <=> (S)-1-Pyrroline-5-carboxylate. L-Proline + Quinone <=> (S)-1-Pyrroline-5-carboxylate + Hydroquinone (R01253, EC 1.5.5.2). Catalysed by RHH-type transcriptional regulator, proline utilization regulon repressor / proline dehydrogenase / delta 1-pyrroline-5-carboxylate dehydrogenase: putA (NFG57_13395).
2. (S)-1-Pyrroline-5-carboxylate <=> L-Glutamate 5-semialdehyde. L-Glutamate 5-semialdehyde <=> (S)-1-Pyrroline-5-carboxylate + H2O (R03314). Non-enzymatic.
3. L-Glutamate 5-semialdehyde <=> L-Glutamate. L-Glutamate 5-semialdehyde + NADP+ + H2O <=> L-Glutamate + NADPH + H+ (R13148, EC 1.2.1.88). Catalysed by RHH-type transcriptional regulator, proline utilization regulon repressor / proline dehydrogenase / delta 1-pyrroline-5-carboxylate dehydrogenase: putA.

[UDP-GlcNAc biosynthesis, prokaryotes, Fru-6P => UDP-GlcNAc (module M00909, complete in this genome)]
1. D-Fructose 6-phosphate <=> D-Glucosamine 6-phosphate. Reaction R00768.
2. D-Glucosamine 6-phosphate <=> alpha-D-Glucosamine 1-phosphate. Reaction R02060.
3. alpha-D-Glucosamine 1-phosphate <=> N-Acetyl-alpha-D-glucosamine 1-phosphate. Acetyl-CoA + alpha-D-Glucosamine 1-phosphate <=> CoA + N-Acetyl-alpha-D-glucosamine 1-phosphate (R05332, EC 2.3.1.157). Catalysed by bifunctional UDP-N-acetylglucosamine pyrophosphorylase / glucosamine-1-phosphate N-acetyltransferase: glmU (NFG57_20650).
4. N-Acetyl-alpha-D-glucosamine 1-phosphate <=> UDP-N-acetyl-alpha-D-glucosamine. UTP + N-Acetyl-alpha-D-glucosamine 1-phosphate <=> Diphosphate + UDP-N-acetyl-alpha-D-glucosamine (R00416, EC 2.7.7.23). Catalysed by bifunctional UDP-N-acetylglucosamine pyrophosphorylase / glucosamine-1-phosphate N-acetyltransferase: glmU.

[Ornithine biosynthesis, glutamate => ornithine (module M00028, partly present)]
1. L-Glutamate <=> N-Acetyl-L-glutamate. Reaction R00259.
2. N-Acetyl-L-glutamate <=> N-Acetyl-L-glutamate 5-phosphate. ATP + N-Acetyl-L-glutamate <=> ADP + N-Acetyl-L-glutamate 5-phosphate (R02649, EC 2.7.2.8). Catalysed by acetylglutamate kinase: argB (NFG57_17395).
3. N-Acetyl-L-glutamate 5-phosphate <=> N-Acetyl-L-glutamate 5-semialdehyde. N-Acetyl-L-glutamate 5-semialdehyde + Orthophosphate + NADP+ <=> N-Acetyl-L-glutamate 5-phosphate + NADPH + H+ (R03443, EC 1.2.1.38). Catalysed by N-acetyl-gamma-glutamyl-phosphate reductase: argC (NFG57_20755).
4. N-Acetyl-L-glutamate 5-semialdehyde <=> N-Acetylornithine. Reaction R02283.
5. N-Acetylornithine <=> L-Ornithine. N-Acetylornithine + H2O <=> Acetate + L-Ornithine (R00669, EC 3.5.1.16). Catalysed by acetylornithine deacetylase: argE (NFG57_05490).

[Glycine cleavage system (module M00621, partly present)]
1. Glycine + Lipoylprotein <=> [Protein]-S8-aminomethyldihydrolipoyllysine + CO2. Reaction R03425.
2. [Protein]-S8-aminomethyldihydrolipoyllysine + Tetrahydrofolate <=> Dihydrolipoylprotein + 5,10-Methylenetetrahydrofolate + Ammonia (R04125, EC 2.1.2.10). Catalysed by glycine cleavage system T protein (aminomethyltransferase): gcvT (NFG57_09535).
3. Dihydrolipoylprotein <=> Lipoylprotein. Dihydrolipoylprotein + NAD+ <=> Lipoylprotein + NADH + H+ (R03815, EC 1.8.1.4). Catalysed by dihydrolipoyl dehydrogenase: lpdA (NFG57_14195).
4. From the substrate of step 2: Glycine + Tetrahydrofolate <=> Ammonia + 5,10-Methylenetetrahydrofolate. Glycine + Tetrahydrofolate + NAD+ <=> 5,10-Methylenetetrahydrofolate + Ammonia + CO2 + NADH + H+ (R01221, EC 1.4.1.27). Catalysed by dihydrolipoyl dehydrogenase: lpdA; glycine cleavage system T protein (aminomethyltransferase): gcvT.

[C4-dicarboxylic acid cycle, phosphoenolpyruvate carboxykinase type (module M00170, partly present)]
1. Phosphoenolpyruvate <=> Oxaloacetate. Orthophosphate + Oxaloacetate <=> H2O + Phosphoenolpyruvate + CO2 (R00345, EC 4.1.1.31). Catalysed by phosphoenolpyruvate carboxylase: ppc (NFG57_07915).
2. Oxaloacetate <=> L-Aspartate. Reaction R00355.
3. L-Aspartate <=> Oxaloacetate. Reaction R00355.
4. Oxaloacetate <=> Phosphoenolpyruvate. ATP + Oxaloacetate <=> ADP + Phosphoenolpyruvate + CO2 (R00341, EC 4.1.1.49). Catalysed by phosphoenolpyruvate carboxykinase (ATP): NFG57_04385.

[Further reactions]
- Acetyl-[acyl-carrier protein] + Malonyl-[acyl-carrier protein] <=> Acetoacetyl-[acp]. Acetyl-[acyl-carrier protein] + Malonyl-[acyl-carrier protein] <=> Acetoacetyl-[acp] + CO2 + Acyl-carrier protein (R04355, EC 2.3.1.179, 2.3.1.41). Catalysed by 3-oxoacyl-[acyl-carrier-protein] synthase I: fabB (NFG57_18645); 3-oxoacyl-[acyl-carrier-protein] synthase II: fabF (NFG57_07695).
- (3R)-3-Hydroxybutanoyl-[acyl-carrier protein] <=> But-2-enoyl-[acyl-carrier protein]. (3R)-3-Hydroxybutanoyl-[acyl-carrier protein] <=> But-2-enoyl-[acyl-carrier protein] + H2O (R04428, EC 4.2.1.59). Catalysed by 3-hydroxyacyl-[acyl-carrier protein] dehydratase / trans-2-decenoyl-[acyl-carrier protein] isomerase: fabA (NFG57_18640).
- Butyryl-[acp] + Malonyl-[acyl-carrier protein] <=> 3-Oxohexanoyl-[acp]. Butyryl-[acp] + Malonyl-[acyl-carrier protein] <=> 3-Oxohexanoyl-[acp] + CO2 + Acyl-carrier protein (R04952, EC 2.3.1.179, 2.3.1.41). Catalysed by 3-oxoacyl-[acyl-carrier-protein] synthase I: fabB; 3-oxoacyl-[acyl-carrier-protein] synthase II: fabF.
- (3R)-3-Hydroxyhexanoyl-[acyl-carrier protein] <=> trans-Hex-2-enoyl-[acp]. (3R)-3-Hydroxyhexanoyl-[acyl-carrier protein] <=> trans-Hex-2-enoyl-[acp] + H2O (R04954, EC 4.2.1.59). Catalysed by 3-hydroxyacyl-[acyl-carrier protein] dehydratase / trans-2-decenoyl-[acyl-carrier protein] isomerase: fabA.
- Hexanoyl-[acp] + Malonyl-[acyl-carrier protein] <=> 3-Oxooctanoyl-[acp]. Hexanoyl-[acp] + Malonyl-[acyl-carrier protein] <=> 3-Oxooctanoyl-[acp] + CO2 + Acyl-carrier protein (R04957, EC 2.3.1.179, 2.3.1.41). Catalysed by 3-oxoacyl-[acyl-carrier-protein] synthase I: fabB; 3-oxoacyl-[acyl-carrier-protein] synthase II: fabF.
- (3R)-3-Hydroxyoctanoyl-[acyl-carrier protein] <=> trans-Oct-2-enoyl-[acp]. (3R)-3-Hydroxyoctanoyl-[acyl-carrier protein] <=> trans-Oct-2-enoyl-[acp] + H2O (R04537, EC 4.2.1.59). Catalysed by 3-hydroxyacyl-[acyl-carrier protein] dehydratase / trans-2-decenoyl-[acyl-carrier protein] isomerase: fabA.
- Octanoyl-[acp] + Malonyl-[acyl-carrier protein] <=> 3-Oxodecanoyl-[acp]. Octanoyl-[acp] + Malonyl-[acyl-carrier protein] <=> 3-Oxodecanoyl-[acp] + CO2 + Acyl-carrier protein (R04960, EC 2.3.1.179, 2.3.1.41). Catalysed by 3-oxoacyl-[acyl-carrier-protein] synthase I: fabB; 3-oxoacyl-[acyl-carrier-protein] synthase II: fabF.
- (3R)-3-Hydroxydecanoyl-[acyl-carrier protein] <=> trans-Dec-2-enoyl-[acp]. (3R)-3-Hydroxydecanoyl-[acyl-carrier protein] <=> trans-Dec-2-enoyl-[acp] + H2O (R04535, EC 4.2.1.59). Catalysed by 3-hydroxyacyl-[acyl-carrier protein] dehydratase / trans-2-decenoyl-[acyl-carrier protein] isomerase: fabA.
- Decanoyl-[acp] + Malonyl-[acyl-carrier protein] <=> 3-Oxododecanoyl-[acp]. Decanoyl-[acp] + Malonyl-[acyl-carrier protein] <=> 3-Oxododecanoyl-[acp] + CO2 + Acyl-carrier protein (R04963, EC 2.3.1.179, 2.3.1.41). Catalysed by 3-oxoacyl-[acyl-carrier-protein] synthase I: fabB; 3-oxoacyl-[acyl-carrier-protein] synthase II: fabF.
- (3R)-3-Hydroxydodecanoyl-[acyl-carrier protein] <=> trans-Dodec-2-enoyl-[acp]. (3R)-3-Hydroxydodecanoyl-[acyl-carrier protein] <=> trans-Dodec-2-enoyl-[acp] + H2O (R04965, EC 4.2.1.59). Catalysed by 3-hydroxyacyl-[acyl-carrier protein] dehydratase / trans-2-decenoyl-[acyl-carrier protein] isomerase: fabA.
- Dodecanoyl-[acyl-carrier protein] + Malonyl-[acyl-carrier protein] <=> 3-Oxotetradecanoyl-[acp]. Dodecanoyl-[acyl-carrier protein] + Malonyl-[acyl-carrier protein] <=> 3-Oxotetradecanoyl-[acp] + CO2 + Acyl-carrier protein (R04726, EC 2.3.1.179, 2.3.1.41). Catalysed by 3-oxoacyl-[acyl-carrier-protein] synthase I: fabB; 3-oxoacyl-[acyl-carrier-protein] synthase II: fabF.
- (3R)-3-Hydroxytetradecanoyl-[acyl-carrier protein] <=> trans-Tetradec-2-enoyl-[acp]. (3R)-3-Hydroxytetradecanoyl-[acyl-carrier protein] <=> trans-Tetradec-2-enoyl-[acp] + H2O (R04568, EC 4.2.1.59). Catalysed by 3-hydroxyacyl-[acyl-carrier protein] dehydratase / trans-2-decenoyl-[acyl-carrier protein] isomerase: fabA.
- Tetradecanoyl-[acp] + Malonyl-[acyl-carrier protein] <=> 3-Oxohexadecanoyl-[acp]. Tetradecanoyl-[acp] + Malonyl-[acyl-carrier protein] <=> 3-Oxohexadecanoyl-[acp] + CO2 + Acyl-carrier protein (R04968, EC 2.3.1.179, 2.3.1.41). Catalysed by 3-oxoacyl-[acyl-carrier-protein] synthase I: fabB; 3-oxoacyl-[acyl-carrier-protein] synthase II: fabF.
- (3R)-3-Hydroxypalmitoyl-[acyl-carrier protein] <=> trans-Hexadec-2-enoyl-[acp]. (3R)-3-Hydroxypalmitoyl-[acyl-carrier protein] <=> trans-Hexadec-2-enoyl-[acp] + H2O (R04544, EC 4.2.1.59). Catalysed by 3-hydroxyacyl-[acyl-carrier protein] dehydratase / trans-2-decenoyl-[acyl-carrier protein] isomerase: fabA.
- Acetyl-CoA <=> Malonyl-CoA. ATP + Acetyl-CoA + HCO3- <=> ADP + Orthophosphate + Malonyl-CoA (R00742, EC 6.4.1.2). Catalysed by acetyl-CoA carboxylase, biotin carboxylase subunit: accC (NFG57_12510); acetyl-CoA carboxylase carboxyl transferase subunit beta: accD (NFG57_12060).
- Acetaldehyde <=> Acetyl-CoA. Acetaldehyde + CoA + NAD+ <=> Acetyl-CoA + NADH + H+ (R00228, EC 1.2.1.10). Catalysed by acetaldehyde dehydrogenase / alcohol dehydrogenase: adhE (NFG57_02255).
- 3-Oxo-OPC8-CoA <=> OPC6-CoA. OPC6-CoA + Acetyl-CoA <=> CoA + 3-Oxo-OPC8-CoA (R07891, EC 2.3.1.16). Catalysed by acetyl-CoA acyltransferase: fadA.
- 3-Oxo-OPC6-CoA <=> OPC4-CoA. OPC4-CoA + Acetyl-CoA <=> CoA + 3-Oxo-OPC6-CoA (R07895, EC 2.3.1.16). Catalysed by acetyl-CoA acyltransferase: fadA.
- 3-Oxo-OPC4-CoA <=> (+)-7-Isojasmonic acid CoA. (+)-7-Isojasmonic acid CoA + Acetyl-CoA <=> CoA + 3-Oxo-OPC4-CoA (R07899, EC 2.3.1.16). Catalysed by acetyl-CoA acyltransferase: fadA.
- Succinate <=> Succinyl-CoA. ATP + Succinate + CoA <=> ADP + Orthophosphate + Succinyl-CoA (R00405, EC 6.2.1.5). Catalysed by succinyl-CoA synthetase alpha subunit: sucD (NFG57_14185); succinyl-CoA synthetase beta subunit: sucC (NFG57_14190).
- 2-Oxoglutarate <=> L-Glutamate. L-Glutamate + NADP+ + H2O <=> 2-Oxoglutarate + Ammonia + NADPH + H+ (R00248, EC 1.4.1.13). Catalysed by glutamate synthase (NADPH) large chain: gltB (NFG57_16940).
- D-Ribose 5-phosphate <=> D-Ribulose 5-phosphate (R01056, EC 5.3.1.6). Catalysed by ribose 5-phosphate isomerase A: rpiA (NFG57_00100).
- 6-(Hydroxymethyl)-7,8-dihydropterin <=> Dihydropteroate. 6-(Hydroxymethyl)-7,8-dihydropterin + 4-Aminobenzoate <=> Dihydropteroate + H2O (R03066, EC 2.5.1.15). Catalysed by dihydropteroate synthase: folP (NFG57_01155).
- 6-Hydroxymethyl-7,8-dihydropterin diphosphate <=> Dihydropteroate. 6-Hydroxymethyl-7,8-dihydropterin diphosphate + 4-Aminobenzoate <=> Diphosphate + Dihydropteroate (R03067, EC 2.5.1.15). Catalysed by dihydropteroate synthase: folP.
- L-Methionine <=> S-Adenosyl-L-methionine. Orthophosphate + Diphosphate + S-Adenosyl-L-methionine <=> ATP + L-Methionine + H2O (R00177, EC 2.5.1.6). Catalysed by S-adenosylmethionine synthetase: metK (NFG57_01345).
- 5'-Methylthioadenosine <=> 5-Methylthio-D-ribose. 5'-Methylthioadenosine + H2O <=> Adenine + 5-Methylthio-D-ribose (R01401, EC 3.2.2.9). Catalysed by adenosylhomocysteine nucleosidase: mtnN (NFG57_10520).
- 5-Phospho-alpha-D-ribose 1-diphosphate + L-Glutamine <=> 5-Phosphoribosylamine. 5-Phosphoribosylamine + Diphosphate + L-Glutamate <=> L-Glutamine + 5-Phospho-alpha-D-ribose 1-diphosphate + H2O (R01072, EC 2.4.2.14). Catalysed by amidophosphoribosyltransferase: purF (NFG57_12040).
- 5'-Phosphoribosyl-N-formylglycinamide <=> 2-(Formamido)-N1-(5'-phosphoribosyl)acetamidine. ATP + 5'-Phosphoribosyl-N-formylglycinamide + L-Glutamine + H2O <=> ADP + Orthophosphate + 2-(Formamido)-N1-(5'-phosphoribosyl)acetamidine + L-Glutamate (R04463, EC 6.3.5.3). Catalysed by phosphoribosylformylglycinamidine synthase: purL (NFG57_16490).
- 2-(Formamido)-N1-(5'-phosphoribosyl)acetamidine <=> Aminoimidazole ribotide. ATP + 2-(Formamido)-N1-(5'-phosphoribosyl)acetamidine <=> ADP + Orthophosphate + Aminoimidazole ribotide (R04208, EC 6.3.3.1). Catalysed by phosphoribosylformylglycinamidine cyclo-ligase: purM (NFG57_11610).
- 1-(5'-Phosphoribosyl)-5-amino-4-imidazolecarboxamide <=> 1-(5'-Phosphoribosyl)-5-formamido-4-imidazolecarboxamide. 10-Formyltetrahydrofolate + 1-(5'-Phosphoribosyl)-5-amino-4-imidazolecarboxamide <=> Tetrahydrofolate + 1-(5'-Phosphoribosyl)-5-formamido-4-imidazolecarboxamide (R04560, EC 2.1.2.3). Catalysed by phosphoribosylaminoimidazolecarboxamide formyltransferase / IMP cyclohydrolase: purH (NFG57_12530).
- 1-(5'-Phosphoribosyl)-5-formamido-4-imidazolecarboxamide <=> IMP. IMP + H2O <=> 1-(5'-Phosphoribosyl)-5-formamido-4-imidazolecarboxamide (R01127, EC 3.5.4.10). Catalysed by phosphoribosylaminoimidazolecarboxamide formyltransferase / IMP cyclohydrolase: purH.
- Pyruvate <=> (S)-2-Acetolactate. (S)-2-Acetolactate + CO2 <=> 2 Pyruvate (R00226, EC 2.2.1.6). Catalysed by acetolactate synthase I/II/III large subunit: NFG57_17810; acetolactate synthase I/III small subunit: ilvN (NFG57_17805).
- 2-Oxobutanoate <=> (S)-2-Aceto-2-hydroxybutanoate. Pyruvate + 2-Oxobutanoate <=> (S)-2-Aceto-2-hydroxybutanoate + CO2 (R08648, EC 2.2.1.6). Catalysed by acetolactate synthase I/II/III large subunit: NFG57_17810; acetolactate synthase I/III small subunit: ilvN.
- Phosphoenolpyruvate <=> Pyruvate. ATP + Pyruvate <=> ADP + Phosphoenolpyruvate (R00200, EC 2.7.1.40). Catalysed by pyruvate kinase: pyk (NFG57_15835).
- UDP-N-acetyl-alpha-D-glucosamine <=> UDP-3-O-(3-hydroxytetradecanoyl)-N-acetylglucosamine. (3R)-3-Hydroxytetradecanoyl-[acyl-carrier protein] + UDP-N-acetyl-alpha-D-glucosamine <=> Acyl-carrier protein + UDP-3-O-(3-hydroxytetradecanoyl)-N-acetylglucosamine (R04567, EC 2.3.1.129). Catalysed by UDP-N-acetylglucosamine acyltransferase: lpxA (NFG57_17190).
- UDP-3-O-(3-hydroxytetradecanoyl)-N-acetylglucosamine <=> UDP-3-O-(3-hydroxytetradecanoyl)-D-glucosamine. UDP-3-O-(3-hydroxytetradecanoyl)-N-acetylglucosamine + H2O <=> UDP-3-O-(3-hydroxytetradecanoyl)-D-glucosamine + Acetate (R04587, EC 3.5.1.108). Catalysed by UDP-3-O-[3-hydroxymyristoyl] N-acetylglucosamine deacetylase: lpxC (NFG57_07545).
- UDP-2,3-bis(3-hydroxytetradecanoyl)glucosamine + Lipid X <=> Lipid A disaccharide. UDP-2,3-bis(3-hydroxytetradecanoyl)glucosamine + Lipid X <=> UDP + Lipid A disaccharide (R04606, EC 2.4.1.182). Catalysed by lipid-A-disaccharide synthase: lpxB (NFG57_17185).
- L-Glutamate <=> L-Glutamyl-tRNA(Glu). tRNA(Glu) + L-Glutamate + ATP <=> L-Glutamyl-tRNA(Glu) + Diphosphate + AMP (R05578, EC 6.1.1.17). Catalysed by glutamyl-tRNA synthetase: gltX (NFG57_14250).
- L-Glutamyl-tRNA(Glu) <=> (S)-4-Amino-5-oxopentanoate. L-Glutamyl-tRNA(Glu) + NADPH + H+ <=> (S)-4-Amino-5-oxopentanoate + tRNA(Glu) + NADP+ (R04109, EC 1.2.1.70). Catalysed by glutamyl-tRNA reductase: hemA (NFG57_12850).
- Porphobilinogen <=> Hydroxymethylbilane. 4 Porphobilinogen + H2O <=> Hydroxymethylbilane + 4 Ammonia (R00084, EC 2.5.1.61). Catalysed by hydroxymethylbilane synthase: hemC (NFG57_00690).
- Uroporphyrinogen III <=> Coproporphyrinogen III. Uroporphyrinogen III <=> Coproporphyrinogen III + 4 CO2 (R03197, EC 4.1.1.37). Catalysed by uroporphyrinogen decarboxylase: hemE (NFG57_00415).
- Glycolate + Oxygen <=> Glyoxylate + Hydrogen peroxide (R00475, EC 1.1.3.15). Catalysed by glycolate dehydrogenase FAD-linked subunit: glcD (NFG57_15990).
- Malonyl-[acp] methyl ester <=> 3-Ketoglutaryl-[acp] methyl ester. Malonyl-[acp] methyl ester + Malonyl-[acyl-carrier protein] <=> 3-Ketoglutaryl-[acp] methyl ester + CO2 + Acyl-carrier protein (R10115, EC 2.3.1.179, 2.3.1.41). Catalysed by 3-oxoacyl-[acyl-carrier-protein] synthase I: fabB; 3-oxoacyl-[acyl-carrier-protein] synthase II: fabF.
- Glutaryl-[acp] methyl ester <=> 3-Ketopimeloyl-[acp] methyl ester. Glutaryl-[acp] methyl ester + Malonyl-[acyl-carrier protein] <=> 3-Ketopimeloyl-[acp] methyl ester + CO2 + Acyl-carrier protein (R10119, EC 2.3.1.179, 2.3.1.41). Catalysed by 3-oxoacyl-[acyl-carrier-protein] synthase I: fabB; 3-oxoacyl-[acyl-carrier-protein] synthase II: fabF.
- GTP <=> 2,5-Diamino-6-(5-phospho-D-ribosylamino)pyrimidin-4(3H)-one. GTP + 4 H2O <=> Formate + 2,5-Diamino-6-(5-phospho-D-ribosylamino)pyrimidin-4(3H)-one + 2 Orthophosphate (R00425, EC 3.5.4.25). Catalysed by GTP cyclohydrolase II: ribA (NFG57_00410); 3,4-dihydroxy 2-butanone 4-phosphate synthase / GTP cyclohydrolase II: ribBA (NFG57_04320).
- D-Ribulose 5-phosphate <=> L-3,4-Dihydroxybutan-2-one 4-phosphate. D-Ribulose 5-phosphate <=> L-3,4-Dihydroxybutan-2-one 4-phosphate + Formate (R07281, EC 4.1.99.12). Catalysed by 3,4-dihydroxy 2-butanone 4-phosphate synthase / GTP cyclohydrolase II: ribBA.
- (2S,4S)-4-Hydroxy-2,3,4,5-tetrahydrodipicolinate <=> 2,3,4,5-Tetrahydrodipicolinate. 2,3,4,5-Tetrahydrodipicolinate + NAD+ + H2O <=> (2S,4S)-4-Hydroxy-2,3,4,5-tetrahydrodipicolinate + NADH + H+ (R04198, EC 1.17.1.8). Catalysed by 4-hydroxy-tetrahydrodipicolinate reductase: dapB (NFG57_01120).
- (2S,4S)-4-Hydroxy-2,3,4,5-tetrahydrodipicolinate <=> 2,3,4,5-Tetrahydrodipicolinate. 2,3,4,5-Tetrahydrodipicolinate + NADP+ + H2O <=> (2S,4S)-4-Hydroxy-2,3,4,5-tetrahydrodipicolinate + NADPH + H+ (R04199, EC 1.17.1.8). Catalysed by 4-hydroxy-tetrahydrodipicolinate reductase: dapB.
- LL-2,6-Diaminoheptanedioate <=> meso-2,6-Diaminoheptanedioate (R02735, EC 5.1.1.7). Catalysed by diaminopimelate epimerase: dapF (NFG57_00670).
- 2,3,4,5-Tetrahydrodipicolinate <=> N-Succinyl-2-L-amino-6-oxoheptanedioate. Succinyl-CoA + 2,3,4,5-Tetrahydrodipicolinate + H2O <=> CoA + N-Succinyl-2-L-amino-6-oxoheptanedioate (R04365, EC 2.3.1.117). Catalysed by 2,3,4,5-tetrahydropyridine-2,6-dicarboxylate N-succinyltransferase: dapD (NFG57_17275).
- L-Homocysteine <=> L-Methionine. 5-Methyltetrahydropteroyltri-L-glutamate + L-Homocysteine <=> Tetrahydropteroyltri-L-glutamate + L-Methionine (R04405, EC 2.1.1.14). Catalysed by 5-methyltetrahydropteroyltriglutamate--homocysteine methyltransferase: metE (NFG57_17435).
- 3-Oxoadipyl-CoA <=> Succinyl-CoA. Succinyl-CoA + Acetyl-CoA <=> CoA + 3-Oxoadipyl-CoA (R00829, EC 2.3.1.16). Catalysed by acetyl-CoA acyltransferase: fadA.
- Deamino-NAD+ <=> NAD+. ATP + Deamino-NAD+ + L-Glutamine + H2O <=> AMP + Diphosphate + NAD+ + L-Glutamate (R00257, EC 6.3.5.1). Catalysed by NAD+ synthase (glutamine-hydrolysing): NFG57_17850.
- (Z)-But-2-ene-1,2,3-tricarboxylate <=> (2S,3R)-3-Hydroxybutane-1,2,3-tricarboxylate. (2S,3R)-3-Hydroxybutane-1,2,3-tricarboxylate <=> (Z)-But-2-ene-1,2,3-tricarboxylate + H2O (R04425, EC 4.2.1.99). Catalysed by aconitate hydratase 2 / 2-methylisocitrate dehydratase: acnB.
- (2S,3R)-3-Hydroxybutane-1,2,3-tricarboxylate <=> Succinate. (2S,3R)-3-Hydroxybutane-1,2,3-tricarboxylate <=> Pyruvate + Succinate (R00409, EC 4.1.3.30). Catalysed by methylisocitrate lyase: prpB (NFG57_14440).
- 4-Methyl-2-oxopentanoate + Thiamin diphosphate <=> 3-Methyl-1-hydroxybutyl-ThPP + CO2 (R07601, EC 1.2.4.4). Catalysed by 2-oxoisovalerate dehydrogenase E1 component subunit alpha: NFG57_10405.
- 3-Methyl-1-hydroxybutyl-ThPP + Enzyme N6-(lipoyl)lysine <=> [Dihydrolipoyllysine-residue (2-methylpropanoyl)transferase] S-(3-methylbutanoyl)dihydrolipoyllysine + Thiamin diphosphate (R07602, EC 1.2.4.4). Catalysed by 2-oxoisovalerate dehydrogenase E1 component subunit alpha: NFG57_10405.
- Enzyme N6-(dihydrolipoyl)lysine <=> Enzyme N6-(lipoyl)lysine. Enzyme N6-(dihydrolipoyl)lysine + NAD+ <=> Enzyme N6-(lipoyl)lysine + NADH + H+ (R07618, EC 1.8.1.4). Catalysed by dihydrolipoyl dehydrogenase: lpdA.
- 2-C-Methyl-D-erythritol 2,4-cyclodiphosphate <=> 1-Hydroxy-2-methyl-2-butenyl 4-diphosphate. 2-C-Methyl-D-erythritol 2,4-cyclodiphosphate + 2 Reduced ferredoxin <=> 1-Hydroxy-2-methyl-2-butenyl 4-diphosphate + H2O + 2 Oxidized ferredoxin (R08689, EC 1.17.7.1). Catalysed by (E)-4-hydroxy-3-methylbut-2-enyl-diphosphate synthase: ispG (NFG57_02840).
- 2-C-Methyl-D-erythritol 2,4-cyclodiphosphate <=> 1-Hydroxy-2-methyl-2-butenyl 4-diphosphate. 1-Hydroxy-2-methyl-2-butenyl 4-diphosphate + H2O + Oxidized flavodoxin <=> 2-C-Methyl-D-erythritol 2,4-cyclodiphosphate + Reduced flavodoxin (R10859, EC 1.17.7.3). Catalysed by (E)-4-hydroxy-3-methylbut-2-enyl-diphosphate synthase: ispG.
- Benzoate <=> (1R,6S)-1,6-Dihydroxycyclohexa-2,4-diene-1-carboxylate. Benzoate + NADH + H+ + Oxygen <=> (1R,6S)-1,6-Dihydroxycyclohexa-2,4-diene-1-carboxylate + NAD+ (R05621, EC 1.14.12.10). Catalysed by benzoate/toluate 1,2-dioxygenase subunit beta: benB (NFG57_02190).
- Toluate <=> cis-1,2-Dihydroxy-4-methylcyclohexa-3,5-diene-1-carboxylate. Toluate + Oxygen + NADH + H+ <=> cis-1,2-Dihydroxy-4-methylcyclohexa-3,5-diene-1-carboxylate + NAD+ (R05290, EC 1.14.12.-). Catalysed by benzoate/toluate 1,2-dioxygenase subunit beta: benB.
- o-Toluate <=> 1,2-Dihydroxy-6-methylcyclohexa-3,5-dienecarboxylate. o-Toluate + Oxygen + NADH + H+ <=> 1,2-Dihydroxy-6-methylcyclohexa-3,5-dienecarboxylate + NAD+ (R05428, EC 1.14.12.-). Catalysed by benzoate/toluate 1,2-dioxygenase subunit beta: benB.
- m-Methylbenzoate <=> 1,6-Dihydroxy-5-methylcyclohexa-2,4-dienecarboxylate. m-Methylbenzoate + NADH + Oxygen + H+ <=> 1,6-Dihydroxy-5-methylcyclohexa-2,4-dienecarboxylate + NAD+ (R05665, EC 1.14.12.-). Catalysed by benzoate/toluate 1,2-dioxygenase subunit beta: benB.
- N-Acetyl-L-citrulline <=> L-Citrulline. N-Acetyl-L-citrulline + H2O <=> Acetate + L-Citrulline (R09107, EC 3.5.1.16). Catalysed by acetylornithine deacetylase: argE.
- 7-Carboxy-7-carbaguanine <=> 7-Cyano-7-carbaguanine. 2 ATP + Ammonia + 7-Carboxy-7-carbaguanine <=> 2 AMP + 2 Diphosphate + 7-Cyano-7-carbaguanine (R09978, EC 6.3.4.20). Catalysed by 7-cyano-7-deazaguanine synthase: queC (NFG57_09030).
- 2-Dehydro-3-deoxy-D-arabino-heptonate 7-phosphate <=> 3-Dehydroquinate. 2-Dehydro-3-deoxy-D-arabino-heptonate 7-phosphate <=> 3-Dehydroquinate + Orthophosphate (R03083, EC 4.2.3.4). Catalysed by 3-dehydroquinate synthase: aroB (NFG57_16945).
